One subsystem of SRR9206224.asm1 (Gibbons-Lab/2021_microbiome_course_data), a genome-scale metabolic model of an organism or community that the file does not name: 8 reactions and 5 genes.
The model file names no subsystems; reactions are grouped by the subsystem or pathway that their identifiers have in BiGG, VMH, KEGG or MetaCyc, so a group may be only a fragment of its pathway.

- 1,5-Diaminopentane + 2-Oxoglutarate → L-Glutamate + H2O + H+ + Piperideine in the cytosol. Cadaverine aminotranferase, no gene assigned.
- 5-Aminopentanoate + 2-Oxoglutarate ⇌ L-Glutamate + 5-Oxopentanoate in the cytosol. 5-aminopentanoate:2-oxoglutarate aminotransferase (EC 2.6.1.48), encoded by k141_7_100.
- H2O + NAD+ + 5-Oxopentanoate ⇌ Glutarate + 2 H+ + NADH in the cytosol. Glutarate-semialdehyde:NAD+ oxidoreductase (EC 1.2.1.20), no gene assigned.
- ATP + CoA + Glutarate → ADP + Glutaryl-CoA mitochondria + Phosphate in the cytosol. Glutaryl-CoA synthetase (EC 6.2.1.6), encoded by k141_43_13.
- S-Glutaryldihydrolipoamide + CoA ⇌ Dihydrolipoamide + Glutaryl-CoA mitochondria in the cytosol. Glutaryl CoAdihydrolipoamide S succinyltransferase (EC 2.3.1.61), encoded by k141_43_32 or k141_43_33.
- 2 H2O + NAD+ + Piperideine → 5-Aminopentanoate + H+ + NADH in the cytosol. Piperideine dehydrogenase (EC 1.5.1), no gene assigned.
- L-Lysine ⇌ D-Lysine in the cytosol. Lysine racemase (EC 5.1.1.5, 5.1.1.9), encoded by k141_25_221.
- 2 Oxoadipate + H+ + Lipoamide → S-Glutaryldihydrolipoamide + CO2 in the cytosol. 2 Oxoadipatelipoamde 2 oxidoreductase decarboxylating and acceptor succinylating (EC 1.2.4.2), encoded by k141_43_33.

Genes: k141_7_100, k141_43_13, k141_43_32, k141_43_33, k141_25_221

Subsystem: Lysine metabolism